AGORA2 Escherichia coli KTE236: N-glycan degradation
Organism: Escherichia coli KTE236
8 reactions and 8 genes.

reaction | equation | compartment | EC | gene rule | PMID
ANANBGANANT: CMP-N-acetylneuraminate:alpha-N-acetylneuraminyl-2,3-beta-D-galactoside alpha-2,8-N-acetylneuraminyltransferase | CMP-N-acetyl-beta-neuraminate(2-) + alpha-N-acetylneuraminosyl-(2->3)-beta-D-galactosyl-(1->4)-beta-D-glucosylceramide(1-) ⇌ CMP + GD3 + H+ | cytosol | - | A197_RS18925 | -
ANANGAANT: CMP-N-acetylneuraminate:alpha-N-acetylneuraminyl-2,3-beta-D-galactoside alpha-2,8-N-acetylneuraminyltransferase | alpha-N-Acetylneuraminyl-2,3-beta-D-galactosyl-R + CMP-N-acetyl-beta-neuraminate(2-) ⇌ alpha-N-Acetylneuraminyl-2,8-alpha-N-acetylneuraminyl-2,3-beta-D- galactosyl-R + CMP + H+ | cytosol | - | A197_RS18925 | -
ANH: Acylneuraminyl hydrolase | N-acetylneuraminate + GT1b ⇌ GQ1 + H2O | cytosol | - | WP_023063648.1 | -
ANMNLH: Acylneuraminyl hydrolase | N-acetylneuraminate + D-galactosyl-N-acylsphingosine + H+ ⇌ N-Acetylneuraminyl-Galactosylceramide + H2O | cytosol | - | WP_023063648.1 | -
BGALPPH: beta-L-galactose-1-phosphate phosphohydrolase | D-galactopyranose 1-phosphate + H2O ⇌ L-Galactose + phosphate | cytosol | - | WP_001298457.1 | -
DCLMPDOH: Dolichyl-beta-D-mannosyl-phosphate dolichylphosphohydrolase | Dolichyl phosphate D-mannose, human liver homolog + 10 H2O ⇌ dolichyl phosphate(2-) + 10 H+ + 10 D-Mannose | cytosol | - | WP_001551807.1 | -
GAGDGGCGH: D-Galactosyl-N-acetyl-D-galactosaminyl-(N-acetylneuraminyl)-D- galactosyl-D-glucosylceramide galactohydrolase | ganglioside GM1 + H2O ⇌ N-Acetyl-D-galactosaminyl-1,4-beta-N-acetylneuraminyl-2,3-alpha-D- galactosyl-1,4-beta-D-glucosylceramide + D-Galactose | cytosol | - | A197_RS19275 or WP_001550695.1 | -
GALGGT: UDP-alpha-D-galactose:D-galactosyl-(1->4)-beta-D-glucosyl-R 3-beta-galactosyltransferase | D-Galactosyl-1,4-beta-D-glucosyl-R + UDP-D-galactose(2-) ⇌ D-Galactosyl-1,3-beta-D-galactosyl-1,4-beta-D-glucosyl-R + H+ + UDP | cytosol | - | WP_001550626.1 or A197_RS20140 | -

Genes: A197_RS18925, WP_023063648.1, WP_001298457.1, WP_001551807.1, A197_RS19275, WP_001550695.1, WP_001550626.1, A197_RS20140